# C5-Branched dibasic acid metabolism - Enterococcus faecalis ATCC 29212
KEGG pathway efq00660
Organism: Enterococcus faecalis ATCC 29212 (Prokaryotes > Bacteria > Bacilli > Enterococcus)
Derived from the reference map by orthology, which does not show that the pathway is active here.
Class: Metabolism > Carbohydrate metabolism

[Reactions]
  Pyruvate => (S)-2-Acetolactate. (S)-2-Acetolactate + CO2 <=> 2 Pyruvate (R00226, EC 2.2.1.6). Catalysed by acetolactate synthase I/II/III large subunit: alsS (DR75_277).
  (S)-2-Acetolactate => (R)-Acetoin. (S)-2-Acetolactate <=> (R)-Acetoin + CO2 (R02948, EC 4.1.1.5). Catalysed by acetolactate decarboxylase: budA (DR75_278).

[Compounds on the reference map, across all species]
Pyruvate; Acetyl-CoA; L-Glutamate; 2-Oxoglutarate; Acetate; Glyoxylate; Propanoyl-CoA; 2-Oxobutanoate; cis-Aconitate; Itaconate; Itaconyl-CoA; 4-Methylene-L-glutamate; (R)-Acetoin; (3S)-Citramalyl-CoA; 4-Methylene-L-glutamine; Mesaconate; 2-Methylmaleate; trans-Aconitate; (R)-2-Methylmalate; (S)-2-Methylmalate; 2-Hydroxyglutarate; Propanoyl phosphate; L-threo-3-Methylaspartate; (S)-2-Acetolactate; L-erythro-3-Methylmalyl-CoA; 2-Methylfumaryl-CoA; L-threo-3-Methylmalate; Methyloxaloacetate; D-threo-3-Methylmalate; D-erythro-3-Methylmalate; Parapyruvate; 4-Hydroxy-4-methylglutamate; 4-Methylene-2-oxoglutarate; 4-Methyl-L-glutamate; 2-Hydroxyparaconate

[Related pathways]
  Glycolysis / Gluconeogenesis; Citrate cycle (TCA cycle); Alanine, aspartate and glutamate metabolism; Valine, leucine and isoleucine biosynthesis; Pyruvate metabolism; Propanoate metabolism; Nicotinate and nicotinamide metabolism
